Pyruvate metabolism in Lactobacillus amylovorus CAG:719
Subsystem of Lactobacillus amylovorus CAG:719 (Tjmoutinho/Lactobacillus), a genome-scale metabolic model of Lactobacillus amylovorus CAG:719. It holds 9 reactions and 9 genes.
The model file names no subsystems; reactions are grouped by the subsystem or pathway that their identifiers have in BiGG, VMH, KEGG or MetaCyc, so a group may be only a fragment of its pathway.

1. (R)-Lactate:ferricytochrome-c 2-oxidoreductase, EC 1.1.2.4
   2 Cytochrome c3+ + D-Lactate <-> Pyruvate + 2 H+ + 2 Cytochrome c2+  (cytosol)
   Genes: 1263084_._3_._peg_._1468

2. Pyruvate:oxygen 2-oxidoreductase (phosphorylating), EC 1.2.3.3
   O2 + Phosphate + Pyruvate + H+ -> CO2 + H2O2 + Acetylphosphate  (cytosol)
   Genes: 1263084_._3_._peg_._1408

3. diphosphate:acetate phosphotransferase, EC 2.7.2.12
   PPi + Acetate <-> Phosphate + Acetylphosphate  (cytosol)
   Genes: 1263084_._3_._peg_._635

4. (R)-Lactate:NAD+ oxidoreductase, EC 1.1.1.28
   NAD + D-Lactate <-> NADH + Pyruvate + H+  (cytosol)
   Genes: 1263084_._3_._peg_._1468 or 1263084_._3_._peg_._1468

5. (S)-Lactate:ferricytochrome-c 2-oxidoreductase, EC 1.1.2.3
   2 Cytochrome c3+ + L-Lactate <-> Pyruvate + 2 H+ + 2 Cytochrome c2+  (cytosol)
   Genes: 1263084_._3_._peg_._1796 or 1263084_._3_._peg_._414 or 1263084_._3_._peg_._495

6. phosphate:oxaloacetate carboxy-lyase (adding phosphate;phosphoenolpyruvate-forming), EC 4.1.1.31
   Phosphate + Oxaloacetate + H+ <-> H2O + CO2 + Phosphoenolpyruvate  (cytosol)
   Genes: 1263084_._3_._peg_._218

7. oxaloacetate carboxy-lyase (pyruvate-forming), EC 1.1.1.38, 1.1.1.40, 4.1.1.112
   Oxaloacetate + H+ -> CO2 + Pyruvate  (cytosol)
   Genes: 1263084_._3_._peg_._709

8. (S)-lactate acetaldehyde-lyase (formate-forming), EC 4.1.2.36
   L-Lactate <-> Formate + Acetaldehyde  (cytosol)
   Genes: 1263084_._3_._peg_._525

9. Pyruvaldehyde:NAD+ oxidoreductase, EC 1.2.1.22, 1.2.1.23, 1.2.1.3
   H2O + NAD + 2-Oxopropanal -> NADH + Pyruvate + 2 H+  (cytosol)

Genes: 1263084_._3_._peg_._1408, 1263084_._3_._peg_._1468, 1263084_._3_._peg_._218, 1263084_._3_._peg_._709, 1263084_._3_._peg_._1796, 1263084_._3_._peg_._414, 1263084_._3_._peg_._495, 1263084_._3_._peg_._635, 1263084_._3_._peg_._525